Primary amine metabolism in Salmonella enterica subsp enterica serovar Schwarzengrund str SL480
Subsystem of AGORA2 Salmonella enterica subsp enterica serovar Schwarzengrund str SL480, a genome-scale metabolic model of Salmonella enterica subsp enterica serovar Schwarzengrund str SL480, version 2.01. It holds 3 reactions and 3 genes.

1. Octopamine hydro-lyase (deaminating) (OPMNHL)
   p-Hydroxyphenylethanolamine <-> (4-hydroxyphenyl)acetaldehyde + Ammonium  (cytosol)
   Genes: SESB_RS11910 or WP_001530644.1

2. NADH:trimethylamine-N-oxide oxidoreductase, irreversible (FTMAORi)
   FAD + H2O + trimethylamine -> FADH2 + H+ + Trimethylamine N-oxide  (cytosol)
   Genes: SESB_RS03960

3. NADH:trimethylamine-N-oxide oxidorductase, irreversible (NTMAORi)
   2 H+ + NADH + Trimethylamine N-oxide -> H2O + NAD+ + trimethylamine  (cytosol)
   Genes: SESB_RS03960